A KEGG organism pathway
Organism: Cellulomonas sp. ATA003 (Prokaryotes > Bacteria > Actinomycetota > Cellulomonas)
Projected from a reference pathway through KEGG orthologs, so not all of it need apply to this organism.
Only part of this genome's gene assignments is listed here.

Reactions:
  2-Phospho-D-glycerate <=> Phosphoenolpyruvate. 2-Phospho-D-glycerate <=> Phosphoenolpyruvate + H2O (R00658, EC 4.2.1.11). Catalysed by enolase 1/2/3: eno (REH70_15535).
  Acetyl phosphate <=> Acetyl-CoA. Acetyl-CoA + Orthophosphate <=> CoA + Acetyl phosphate (R00230, EC 2.3.1.8). Catalysed by phosphate acetyltransferase: pta (REH70_01790).
  Glycerone phosphate <=> D-Fructose 1,6-bisphosphate. D-Fructose 1,6-bisphosphate <=> Glycerone phosphate + D-Glyceraldehyde 3-phosphate (R01068, EC 4.1.2.13). Catalysed by fructose-bisphosphate aldolase, class II: fbaA (REH70_18105).
  3-Phospho-D-glycerate => 3-Phosphonooxypyruvate. 3-Phospho-D-glycerate + NAD+ <=> 3-Phosphonooxypyruvate + NADH + H+ (R01513, EC 1.1.1.95). Catalysed by D-3-phosphoglycerate dehydrogenase / 2-oxoglutarate reductase: serA (REH70_14185).

Name of this pathway: Methane metabolism - Cellulomonas sp. ATA003
KEGG pathway cela00680
Class: Metabolism > Energy metabolism
